Cardiolipin Biosynthesis CL(i-13:0/i-15:0/i-22:0/i-12:0) (SMP0058157, PW059082)

Organism: Homo sapiens
Category: Metabolite Pathway / Disease

Reactions:
1. NADH + Dihydroxyacetone phosphate + Hydrogen Ion => NAD + Glycerol 3-phosphate; catalysed by Glycerol-3-phosphate dehydrogenase [NAD(+)], cytoplasmic (GPD1)
2. Isotridecanoyl-CoA + Glycerol 3-phosphate => Coenzyme A + LPA(i-13:0/0:0); catalysed by Glycerol-3-phosphate acyltransferase 1, mitochondrial (GPAM)
3. LPA(i-13:0/0:0) + Isopentadecanoyl-CoA => Coenzyme A + PA(i-13:0/i-15:0); catalysed by 1-acyl-sn-glycerol-3-phosphate acyltransferase epsilon (AGPAT5)
4. PA(i-13:0/i-15:0) + Cytidine triphosphate => CDP-DG(i-13:0/i-15:0) + Pyrophosphate; catalysed by Phosphatidate cytidylyltransferase 2 (CDS2); EC 2.7.7.41
5. CDP-DG(i-13:0/i-15:0) + Glycerol 3-phosphate => Cytidine monophosphate + PGP(i-13:0/i-15:0); catalysed by CDP-diacylglycerol--glycerol-3-phosphate 3-phosphatidyltransferase, mitochondrial (PGS1); EC 2.7.8.5
6. Water + PGP(i-13:0/i-15:0) => PG(i-13:0/i-15:0) + Phosphate; catalysed by Phosphatidylglycerophosphatase and protein-tyrosine phosphatase 1 (PTPMT1)
7. PG(i-13:0/i-15:0) + CDP-DG(i-22:0/i-12:0) => Cytidine monophosphate + CL(i-13:0/i-15:0/i-22:0/i-12:0); catalysed by Cardiolipin synthase (CRLS1)

Linked pathways:
Glycolysis via Dihydroxyacetone phosphate

Proteins:
Phosphatidate cytidylyltransferase 2 (CDS2, O95674); Cardiolipin synthase (CRLS1, Q9UJA2); CDP-diacylglycerol--glycerol-3-phosphate 3-phosphatidyltransferase, mitochondrial (PGS1, Q32NB8); Glycerol-3-phosphate acyltransferase 1, mitochondrial (GPAM, Q9HCL2); Glycerol-3-phosphate dehydrogenase [NAD(+)], cytoplasmic (GPD1, P21695); Phosphatidylglycerophosphatase and protein-tyrosine phosphatase 1 (PTPMT1, Q8WUK0); 1-acyl-sn-glycerol-3-phosphate acyltransferase epsilon (AGPAT5, Q9NUQ2)

Metabolites:
CDP-DG(i-13:0/i-15:0); CDP-DG(i-22:0/i-12:0); CL(i-13:0/i-15:0/i-22:0/i-12:0); Coenzyme A; Cytidine monophosphate; Cytidine triphosphate; Dihydroxyacetone phosphate; Glycerol 3-phosphate; Hydrogen Ion; Isopentadecanoyl-CoA; Isotridecanoyl-CoA; LPA(i-13:0/0:0); NAD; NADH; PA(i-13:0/i-15:0); PG(i-13:0/i-15:0); PGP(i-13:0/i-15:0); Phosphate; Pyrophosphate; Water

Summary:
Cardiolipin (CL) is an important component of the inner mitochondrial membrane where it constitutes about 20% of the total lipid composition. It is essential for the optimal function of numerous enzymes that are involved in mitochondrial energy metabolism. (Wikipedia) Cardiolipin biosynthesis occurs mainly in the mitochondria, but there also exists an alternative synthesis route for CDP-diacylglycerol that takes place in the endoplasmic reticulum. This second route may supplement this pathway. All membrane-localized enzymes are coloured dark green in the image. First, dihydroxyacetone phosphate (or glycerone phosphate) from glycolysis is used by the cytosolic enzyme glycerol-3-phosphate dehydrogenase [NAD(+)] to synthesize sn-glycerol 3-phosphate. Second, the mitochondrial outer membrane enzyme glycerol-3-phosphate acyltransferase esterifies an acyl-group to the sn-1 position of sn-glycerol 3-phosphate to form 1-acyl-sn-glycerol 3-phosphate (lysophosphatidic acid or LPA). Third, the enzyme 1-acyl-sn-glycerol-3-phosphate acyltransferase converts LPA into phosphatidic acid (PA or 1,2-diacyl-sn-glycerol 3-phosphate) by esterifying an acyl-group to the sn-2 position of the glycerol backbone. PA is then transferred to the inner mitochondrial membrane to continue cardiolipin synthesis. Fourth, magnesium-dependent phosphatidate cytidylyltransferase catalyzes the conversion of PA into CDP-diacylglycerol. Fifth, CDP-diacylglycerol--glycerol-3-phosphate 3-phosphatidyltransferase synthesizes phosphatidylglycerophosphate (PGP). Sixth, phosphatidylglycerophosphatase and protein-tyrosine phosphatase dephosphorylates PGP to form phosphatidylglycerol (PG). Last, cardiolipin synthase catalyzes the synthesis of cardiolipin by transferring a phosphatidyl group from a second CDP-diacylglycerol to PG. It requires a divalent metal cation cofactor. Newly synthesized cardiolipins undergo remodeling, a process carried out by the enzyme tafazzin. A mutated tafazzin gene disrupts this post-synthetic remodeling and causes Barth syndrome (BTHS), an X-linked human disease (PMID: 16973164). BTHS patients seem to lack acyl specificity and consequently, many potential cardiolipin species can exist (PMID: 16226238).

References:
PMID 16678169, PMID 21173190, PMID 22409430, PMID 18238778, PMID 16460752, PMID 24549054, PMID 7772607, PMID 14702039, PMID 17974005